glycerol-3-phosphate to fumarate electron transfer in an organism or community that the file does not name
Subsystem of AOryzifermentans (Anna-cell/mimeco), a genome-scale metabolic model of an organism or community that the file does not name. It holds 13 reactions and 2 genes.

- Glycerol-3-phosphate + Menaquinone 7 => Glycerone-phosphate + mql7 in the cytosol. glycerol-3-phosphate dehydrogenase (menaquinone 7) (EC 1.1.5.3), no gene assigned.
- Glycerol-3-phosphate + Ubiquinone-8 => Glycerone-phosphate + Ubiquinol-8 in the cytosol. sn-glycerol 3-phosphate:ubiquinone-8 oxidoreductase (EC 1.1.5.3), no gene assigned.
- Glycerol-3-phosphate + methylmenaquinone 7 => Glycerone-phosphate + methymenaquinol 7 in the cytosol. glycerol-3-phosphate dehydrogenase (methylmenaquinone 7) (EC 1.1.5.3), no gene assigned.
- Glycerol-3-phosphate + Q => Glycerone-phosphate + QH2 in the cytosol. sn-glycerol 3-phosphate:ubiquinone oxidoreductase (EC 1.1.5.3), no gene assigned.
- Glycerol-3-phosphate + Chinone => Glycerone-phosphate + Quinol in the cytosol. sn-glycerol 3-phosphate:quinone oxidoreductase (EC 1.1.5.3), no gene assigned.
- Fumarate + Menaquinol 8 => Succinate + Menaquinone 8 in the cytosol. fumarate reductase (EC 1.3.5.1), encoded by WP_063353254.1.
- Succinate + Ubiquinone-8 => Fumarate + Ubiquinol-8 in the cytosol. fumarate reductase complex (i.e. FRD, involved in anaerobic respiration, repressed in aerobic respiration) (EC 1.3.5.1), encoded by WP_006116624.1 or WP_063353254.1.
- Fumarate + 2-Demethylmenaquinol 8 => Succinate + 2-Demethylmenaquinone 8 in the cytosol. fumarate reductase (EC 1.3.5.1), encoded by WP_063353254.1.
- Succinate + Ubiquinone-6 => Fumarate + Ubiquinol-6 in the cytosol. Succinic dehydrogenase (EC 1.3.5.1), encoded by WP_006116624.1 or WP_063353254.1.
- Fumarate [cytosol] + mql7 [extracellular space] <=> Succinate [cytosol] + Menaquinone 7 [extracellular space]. succinate dehydrogenase (menaquinol 7:0 proton) (EC 1.3.5.1), encoded by WP_063353254.1.
- Fumarate [cytosol] + methymenaquinol 7 [extracellular space] => Succinate [cytosol] + methylmenaquinone 7 [extracellular space]. succinate dehydrogenase (methylmenaquinol 7: 0proton) (EC 1.3.5.1), encoded by WP_063353254.1.
- Glycerol-3-phosphate + 2-Demethylmenaquinone 8 => Glycerone-phosphate + 2-Demethylmenaquinol 8 in the cytosol. anaerobic glycerol-3-phosphate dehydrogenase (EC 1.1.5.3), no gene assigned.
- Glycerol-3-phosphate + Menaquinone 8 => Glycerone-phosphate + Menaquinol 8 in the cytosol. glycerol-3-phosphate dehydrogenase (menaquinone-8) (EC 1.1.5.3), no gene assigned.

Genes: WP_063353254.1, WP_006116624.1